filtered-Reactions.tbl (DriesClose/Validation-PaRMMoSaHN): beta-alanine biosynthesis II
Organism: an organism or community that the file does not name
4 reactions and 5 genes.

reaction | equation | compartment | EC | gene rule | PMID
Butanoyl-CoA:oxygen 2-oxidoreductase | Crotonyl-CoA + FADH2 => H+ + FAD + Butyryl-CoA | cytosol | 1.3.8.1 | HFBJIN_01725 or HFBJIN_10560 or HFBJIN_14920 or HFBJIN_23090 or HFBJIN_26130 | -
2-Methylpropanoyl-CoA:oxygen 2,3-oxidoreductase | O2 + 2 Isobutyryl-CoA => 2 H2O + 2 Methacrylyl-CoA | cytosol | 1.3.8.1 | HFBJIN_01725 or HFBJIN_10560 or HFBJIN_14920 or HFBJIN_23090 or HFBJIN_26130 | -
(S)-2-methylbutanoyl-CoA:oxygen 2,3-oxidoreductase | O2 + 2 2-Methylbutyryl-CoA => 2 H2O + 2 Tiglyl-CoA | cytosol | 1.3.8.1 | HFBJIN_01725 or HFBJIN_10560 or HFBJIN_14920 or HFBJIN_23090 or HFBJIN_26130 | -
Hexanoyl-CoA:(acceptor) 2,3-oxidoreductase | H+ + FAD + Hexanoyl-CoA <=> FADH2 + (2E)-Hexenoyl-CoA | cytosol | 1.3.8.1 | HFBJIN_01725 or HFBJIN_10560 or HFBJIN_14920 or HFBJIN_23090 or HFBJIN_26130 | -

Genes: HFBJIN_01725, HFBJIN_10560, HFBJIN_14920, HFBJIN_23090, HFBJIN_26130